Pathway: Degradation of aromatic compounds - Streptomyces cyaneofuscatus
KEGG pathway scye01220
Organism: Streptomyces cyaneofuscatus (Prokaryotes > Bacteria > Actinomycetota > Streptomyces)
Derived from the reference map by orthology, which does not show that the pathway is active here.
Class: Pathway map

Microorganisms are known to be capable of degrading diverse chemical substances including man-made chemicals in the environment that are mostly aromatic compounds. This diagram illustrates combination patterns of reaction modules for biodegradation of aromatic compounds, consisting of three main types of ring dihydroxylation modules, followed by meta- or ortho-cleavage modules, together with an optional preprocessing module for converting methyl group to carboxyl group on the aromatic ring.

## Trans-cinnamate degradation, trans-cinnamate => acetyl-CoA (module M00545, partly present)
1. trans-Cinnamate => cis-3-(3-Carboxyethenyl)-3,5-cyclohexadiene-1,2-diol. trans-Cinnamate + Oxygen + NADH + H+ <=> cis-3-(3-Carboxyethenyl)-3,5-cyclohexadiene-1,2-diol + NAD+ (R06783, EC 1.14.12.19). Catalysed by 3-phenylpropionate/trans-cinnamate dioxygenase ferredoxin reductase component: R2B67_26035, R2B67_27985; 3-phenylpropionate/trans-cinnamate dioxygenase ferredoxin component: R2B67_28960.
2. cis-3-(3-Carboxyethenyl)-3,5-cyclohexadiene-1,2-diol => trans-2,3-Dihydroxycinnamate. Reaction R06785. No gene is listed for this step.
3. From the substrate of step 1: trans-Cinnamate => trans-3-Hydroxycinnamate. Reaction R06781. No gene is listed for this step.
4. trans-3-Hydroxycinnamate => trans-2,3-Dihydroxycinnamate. trans-3-Hydroxycinnamate + Oxygen + NADH + H+ <=> trans-2,3-Dihydroxycinnamate + H2O + NAD+ (R06787, EC 1.14.13.127). Catalysed by 3-(3-hydroxy-phenyl)propionate hydroxylase: R2B67_01945, R2B67_07480.
5. trans-2,3-Dihydroxycinnamate => 2-Hydroxy-6-ketononatrienedioate. Reaction R06788. No gene is listed for this step.
6. 2-Hydroxy-6-ketononatrienedioate => 2-Hydroxy-2,4-pentadienoate. Reaction R06789. No gene is listed for this step.
7. 2-Hydroxy-2,4-pentadienoate => 4-Hydroxy-2-oxopentanoate. 2-Hydroxy-2,4-pentadienoate + H2O <=> 4-Hydroxy-2-oxopentanoate (R02601, EC 4.2.1.80). Catalysed by 2-keto-4-pentenoate hydratase: mhpD (R2B67_01915).
8. 4-Hydroxy-2-oxopentanoate => Acetaldehyde. Acetaldehyde + Pyruvate <=> 4-Hydroxy-2-oxopentanoate (R00750, EC 4.1.3.39). Catalysed by 4-hydroxy 2-oxovalerate aldolase: dmpG (R2B67_01905), R2B67_33980.
9. Acetaldehyde => Acetyl-CoA. Acetaldehyde + CoA + NAD+ <=> Acetyl-CoA + NADH + H+ (R00228, EC 1.2.1.10). Catalysed by acetaldehyde dehydrogenase: R2B67_01910.

## Further reactions
- 4-Methylbenzyl alcohol => p-Tolualdehyde. 4-Methylbenzyl alcohol + NAD+ <=> p-Tolualdehyde + NADH + H+ (R05282, EC 1.1.1.90). Catalysed by aryl-alcohol dehydrogenase: R2B67_00660.
- 2-Methylbenzyl alcohol => 2-Methylbenzaldehyde. 2-Methylbenzyl alcohol + NAD+ <=> 2-Methylbenzaldehyde + NADH + H+ (R05348, EC 1.1.1.90). Catalysed by aryl-alcohol dehydrogenase: R2B67_00660.
- 3-Methylbenzyl alcohol => 3-Methylbenzaldehyde. 3-Methylbenzyl alcohol + NAD+ <=> 3-Methylbenzaldehyde + NADH + H+ (R05347, EC 1.1.1.90). Catalysed by aryl-alcohol dehydrogenase: R2B67_00660.
- 2-Oxo-2,3-dihydrofuran-5-acetate => 3-Oxoadipate. 2-Oxo-2,3-dihydrofuran-5-acetate + H2O <=> 3-Oxoadipate (R02991, EC 3.1.1.24). Catalysed by 3-oxoadipate enol-lactonase / 4-carboxymuconolactone decarboxylase: R2B67_04920.
- Benzyl alcohol => Benzaldehyde. Benzyl alcohol + NAD+ <=> Benzaldehyde + NADH + H+ (R01763, EC 1.1.1.90). Catalysed by aryl-alcohol dehydrogenase: R2B67_00660.
- 2-Carboxy-2,5-dihydro-5-oxofuran-2-acetate => 2-Oxo-2,3-dihydrofuran-5-acetate. 2-Carboxy-2,5-dihydro-5-oxofuran-2-acetate <=> 2-Oxo-2,3-dihydrofuran-5-acetate + CO2 (R03470, EC 4.1.1.44). Catalysed by 3-oxoadipate enol-lactonase / 4-carboxymuconolactone decarboxylase: R2B67_04920.
- Phenol => 4-Hydroxybenzoate. 4-Hydroxybenzoate <=> Phenol + CO2 (R01238, EC 4.1.1.61). Catalysed by flavin prenyltransferase: R2B67_20790.
- Adipate semialdehyde => Adipate. Adipate semialdehyde + NADP+ + H2O <=> Adipate + NADPH + H+ (R05099, EC 1.2.1.4). Catalysed by NADP-dependent aldehyde dehydrogenase: R2B67_29140.
- 4-Hydroxyphenylacetate => 3,4-Dihydroxyphenylacetate. 4-Hydroxyphenylacetate + Oxygen + NADH + H+ <=> 3,4-Dihydroxyphenylacetate + NAD+ + H2O (R02698, EC 1.14.14.9). Catalysed by anthranilate 3-monooxygenase (FAD) / 4-hydroxyphenylacetate 3-monooxygenase: R2B67_12015.
- 3-Hydroxy-5,9,17-trioxo-4,5:9,10-disecoandrosta-1(10),2-dien-4-oate => 3-[(3aS,4S,7aS)-7a-Methyl-1,5-dioxo-octahydro-1H-inden-4-yl]propanoate. 3-Hydroxy-5,9,17-trioxo-4,5:9,10-disecoandrosta-1(10),2-dien-4-oate + H2O <=> 3-[(3aS,4S,7aS)-7a-Methyl-1,5-dioxo-octahydro-1H-inden-4-yl]propanoate + (2Z,4Z)-2-Hydroxyhexa-2,4-dienoate (R09883, EC 3.7.1.17). Catalysed by 4,5:9,10-diseco-3-hydroxy-5,9,17-trioxoandrosta-1(10),2-diene-4-oate hydrolase: R2B67_01940.
- 3-(3-Hydroxyphenyl)propanoic acid => 3-(2,3-Dihydroxyphenyl)propanoate. 3-(3-Hydroxyphenyl)propanoic acid + Oxygen + NADH + H+ <=> 3-(2,3-Dihydroxyphenyl)propanoate + H2O + NAD+ (R06786, EC 1.14.13.127). Catalysed by 3-(3-hydroxy-phenyl)propionate hydroxylase: R2B67_01945, R2B67_07480.
- Phenylpropanoate => cis-3-(Carboxy-ethyl)-3,5-cyclo-hexadiene-1,2-diol. Phenylpropanoate + Oxygen + NADH + H+ <=> cis-3-(Carboxy-ethyl)-3,5-cyclo-hexadiene-1,2-diol + NAD+ (R06782, EC 1.14.12.19). Catalysed by 3-phenylpropionate/trans-cinnamate dioxygenase ferredoxin reductase component: R2B67_26035, R2B67_27985; 3-phenylpropionate/trans-cinnamate dioxygenase ferredoxin component: R2B67_28960.
- 1-Hydroxymethylnaphthalene => 1-Naphthaldehyde. 1-Hydroxymethylnaphthalene + NAD+ <=> 1-Naphthaldehyde + NADH + H+ (R06917, EC 1.1.1.1). Catalysed by S-(hydroxymethyl)glutathione dehydrogenase / alcohol dehydrogenase: R2B67_26970, R2B67_30085; alcohol dehydrogenase, propanol-preferring: R2B67_34315.
- (2-Naphthyl)methanol => 2-Naphthaldehyde. (2-Naphthyl)methanol + NAD+ <=> 2-Naphthaldehyde + NADH + H+ (R06927, EC 1.1.1.1). Catalysed by S-(hydroxymethyl)glutathione dehydrogenase / alcohol dehydrogenase: R2B67_26970, R2B67_30085; alcohol dehydrogenase, propanol-preferring: R2B67_34315.
